BiGGr 562_47714: Cofactor and Prosthetic Group Metabolism
Organism: Escherichia coli (genome 562.47714)
5 reactions and 7 genes.
The model file names no subsystems; reactions are grouped by the subsystem or pathway that their identifiers have in BiGG, VMH, KEGG or MetaCyc, so a group may be only a fragment of its pathway.

1. riboflavin synthase
   5-amino-6-(D-ribitylamino)uracil + (2S)-2-hydroxy-3-oxobutyl phosphate(2-) → 6,7-dimethyl-8-(1-D-ribityl)lumazine + 2 H2O + phosphate  (cytosol)
   Genes: IGPJAEPD_00504
   Rhea 26152

2. pyridoxal kinase
   ATP(4-) + pyridoxal → ADP(3-) + hydron + pyridoxal 5'-phosphate(2-)  (cytosol)
   Genes: IGPJAEPD_02574 or IGPJAEPD_01792
   Rhea 10224

3. superoxide dismutase
   2 hydron + 2 superoxide → hydrogen peroxide + dioxygen  (cytosol)
   Genes: IGPJAEPD_04063 or IGPJAEPD_01812
   Rhea 20696

4. hydroxyethylthiazole kinase
   5-(2-hydroxyethyl)-4-methylthiazole + ATP(4-) → 4-methyl-5-(2-phosphonatooxyethyl)thiazole(2-) + ADP(3-) + hydron  (cytosol)
   Genes: IGPJAEPD_02254
   Rhea 24212

5. phosphopantothenate-cysteine ligase
   (R)-4'-phosphonatopantothenate(3-) + CTP(4-) + L-cysteine zwitterion → N-[(R)-4-phosphonatopantothenoyl]-L-cysteinate(3-) + cytidine 5'-monophosphate(2-) + hydron + diphosphate(3-)  (cytosol)
   Genes: IGPJAEPD_03792
   Rhea 19397